superpathway of mycolate biosynthesis in an organism or community that the file does not name
Subsystem of BOM_ss5_draft (dr-richard-barker/Myco_tissue_RNAseq), a genome-scale metabolic model of an organism or community that the file does not name. It holds 37 reactions and 5 genes.
The model file names no subsystems; reactions are grouped by the subsystem or pathway that their identifiers have in BiGG, VMH, KEGG or MetaCyc, so a group may be only a fragment of its pathway.

1. cis-delta19-3-oxo-C38:1-[acyl-carrier protein] synthase (rxn26532), EC 2.3.1.41
   a cis-delta17-C36:1-[acp] + Malonyl-acyl-carrierprotein- → Holo-ACP-Synthases + a cis-delta19-3-oxo-C38:1-[acp] + CO2  (cytosol)
   Genes: KAN1670872.1

2. cis-delta19-3-oxo-C38:1-[acyl-carrier protein] reductase (rxn26536), EC 1.1.1.100
   NADPH + H+ + a cis-delta19-3-oxo-C38:1-[acp] → a cis-delta19-3-hydroxyC38:1-[acp] + NADP  (cytosol)
   Genes: KAN1670815.1 or KAN1674331.1 or KAN1675078.1 or KAN1680940.1

3. cis,cis-delta13,31-3-oxo-C50:2-[acyl-carrier protein] reductase (rxn26535), EC 1.1.1.100
   a cis,cis-delta13,31-3-oxo-C50:2-[acp] + NADPH + H+ → a cis,cis-delta 13,31-3-hydroxy C50:2-[acyl-carrier-protein] + NADP  (cytosol)
   Genes: KAN1670815.1 or KAN1674331.1 or KAN1675078.1 or KAN1680940.1

4. cis,cis-delta15,33-3-oxo-C52:2-[acyl-carrier protein] reductase (rxn26552), EC 1.1.1.100
   a cis,cis-delta15,33-3-oxo-C52:2-[acp] + NADPH + H+ → a cis,cis-delta 15,33-3-hydroxy-C52:2-[acyl-carrier-protein] + NADP  (cytosol)
   Genes: KAN1670815.1 or KAN1674331.1 or KAN1675078.1 or KAN1680940.1

5. cis-delta21-3-oxo-C40:1-[acyl-carrier protein] synthase (rxn26556), EC 2.3.1.41
   a cis-delta19-C38:1-[acp] + Malonyl-acyl-carrierprotein- → a cis-delta21-3-oxo-C40:1-[acp] + CO2 + Holo-ACP-Synthases  (cytosol)
   Genes: KAN1670872.1

6. cis-delta21-3-oxo-C40:1-[acyl-carrier protein] reductase (rxn26607), EC 1.1.1.100
   NADPH + H+ + a cis-delta21-3-oxo-C40:1-[acp] → a cis-delta21-3-hydroxyC40:1-[acp] + NADP  (cytosol)
   Genes: KAN1670815.1 or KAN1674331.1 or KAN1675078.1 or KAN1680940.1

7. cis-delta11-3-oxo-C30:1-[acyl-carrier protein] synthase (rxn26559), EC 2.3.1.41
   a cis-delta9-C28:1-[acp] + Malonyl-acyl-carrierprotein- → a cis-delta11-3-oxo-C30:1-[acp] + CO2 + Holo-ACP-Synthases  (cytosol)
   Genes: KAN1670872.1

8. cis-delta11-3-oxo-C30:1-[acyl-carrier protein] reductase (rxn26571), EC 1.1.1.100
   NADPH + H+ + a cis-delta11-3-oxo-C30:1-[acp] → a cis-delta11-3-hydroxyC30:1-[acp] + NADP  (cytosol)
   Genes: KAN1670815.1 or KAN1674331.1 or KAN1675078.1 or KAN1680940.1

9. cis,cis-delta5,23-3-oxo-C42:2-[acyl-carrier protein] reductase (rxn26580), EC 1.1.1.100
   a cis,cis-delta5,23-3-oxo-C42:2-[acp] + NADPH + H+ → a cis,cis-delta5,23-3-hydroxyC42:2-[acp] + NADP  (cytosol)
   Genes: KAN1670815.1 or KAN1674331.1 or KAN1675078.1 or KAN1680940.1

10. cis,cis-delta17,35-3-oxo-C54:2-[acyl-carrier protein] reductase (rxn26581), EC 1.1.1.100
   a cis,cis-delta17,35-3-oxo-C54:2-[acp] + NADPH + H+ → a cis,cis-delta 17,35-3-hydroxy-C54:2-[acyl-carrier-protein] + NADP  (cytosol)
   Genes: KAN1670815.1 or KAN1674331.1 or KAN1675078.1 or KAN1680940.1

11. cis,cis-delta13,25-3-oxo-C44:2-[acyl-carrier protein] reductase (rxn26588), EC 1.1.1.100
   a cis,cis-delta13,25-3-oxo-C44:2-[acp] + NADPH + H+ → a cis,cis 13,25-3-hydroxy C44:2-[acyl-carrier-protein] + NADP  (cytosol)
   Genes: KAN1670815.1 or KAN1674331.1 or KAN1675078.1 or KAN1680940.1

12. cis-delta9-3-oxo-C28:1-[acyl-carrier protein] synthase (rxn26591), EC 2.3.1.41
   a (7Z)-hexacos-7-enoyl-[acp] + Malonyl-acyl-carrierprotein- → a (9Z)-3-oxooctacos-9-enoyl-[acp] + CO2 + Holo-ACP-Synthases  (cytosol)
   Genes: KAN1670872.1

13. cis-delta9-3-oxo-C28:1-[acyl-carrier protein] reductase (rxn26594), EC 1.1.1.100
   NADPH + H+ + a (9Z)-3-oxooctacos-9-enoyl-[acp] → a cis-delta9-3-hydroxyC28:1-[acp] + NADP  (cytosol)
   Genes: KAN1670815.1 or KAN1674331.1 or KAN1675078.1 or KAN1680940.1

14. cis-delta13-3-oxo-C32:1-[acyl-carrier protein] synthase (rxn26593), EC 2.3.1.41
   a cis-delta11-C30:1-[acp] + Malonyl-acyl-carrierprotein- → a cis-delta13-3-oxo-C32:1-[acp] + CO2 + Holo-ACP-Synthases  (cytosol)
   Genes: KAN1670872.1

15. cis-delta13-3-oxo-C32:1-[acyl-carrier protein] reductase (rxn26600), EC 1.1.1.100
   NADPH + H+ + a cis-delta13-3-oxo-C32:1-[acp] → a cis-delta13-3-hydroxyC32:1-[acp] + NADP  (cytosol)
   Genes: KAN1670815.1 or KAN1674331.1 or KAN1675078.1 or KAN1680940.1

16. cis,cis-delta9,21-3-oxo-C40:2-[acyl-carrier protein] reductase (rxn26596), EC 1.1.1.100
   a cis,cis-delta9,21-3-oxo-C40:2-[acp] + NADPH + H+ → a cis,cis-delta 9,21-3-hydroxy C40:2-[acyl-carrier-protein] + NADP  (cytosol)
   Genes: KAN1670815.1 or KAN1674331.1 or KAN1675078.1 or KAN1680940.1

17. cis-delta5-3-oxo-C24:1-[acyl-carrier protein] synthase (rxn26599), EC 2.3.1.41
   a (3Z)-docos-3-enoyl-[acp] + Malonyl-acyl-carrierprotein- → a (5Z)-3-oxotetracos-5-enoyl-[acp] + CO2 + Holo-ACP-Synthases  (cytosol)
   Genes: KAN1670872.1

18. cis-delta5-3-oxo-C24:1-[acyl-carrier protein] reductase (rxn26696), EC 1.1.1.100
   NADPH + H+ + a (5Z)-3-oxotetracos-5-enoyl-[acp] → a (3R,5Z)-3-hydroxytetracos-5-enoyl-[acp] + NADP  (cytosol)
   Genes: KAN1670815.1 or KAN1674331.1 or KAN1675078.1 or KAN1680940.1

19. cis,cis-delta7,19-3-oxo-C38:2-[acyl-carrier protein] reductase (rxn26601), EC 1.1.1.100
   a cis,cis-delta7,19-3-oxo-C38:2-[acp] + NADPH + H+ → a cis,cis-delta7,19-3-hydroxyC38:2-[acp] + NADP  (cytosol)
   Genes: KAN1670815.1 or KAN1674331.1 or KAN1675078.1 or KAN1680940.1

20. cis-delta7-3-oxo-C26:1-[acyl-carrier protein] synthase (rxn26619), EC 2.3.1.41
   a (5Z)-tetracos-5-enoyl-[acp] + Malonyl-acyl-carrierprotein- → a (7Z)-3-oxohexacos-7-enoyl-[acp] + CO2 + Holo-ACP-Synthases  (cytosol)
   Genes: KAN1670872.1

21. cis-delta7-3-oxo-C26:1-[acyl-carrier protein] reductase (rxn26635), EC 1.1.1.100
   NADPH + H+ + a (7Z)-3-oxohexacos-7-enoyl-[acp] → a (3R,7Z)-3-hydroxyhexacos-7-enoyl-[acp] + NADP  (cytosol)
   Genes: KAN1670815.1 or KAN1674331.1 or KAN1675078.1 or KAN1680940.1

22. cis-delta15-3-oxo-C34:1-[acyl-carrier protein] synthase (rxn26625), EC 2.3.1.41
   a cis-delta13-C32:1-[acp] + Malonyl-acyl-carrierprotein- → a cis-delta15-3-oxo-C34:1-[acp] + CO2 + Holo-ACP-Synthases  (cytosol)
   Genes: KAN1670872.1

23. cis-delta15-3-oxo-C34:1-[acyl-carrier protein] reductase (rxn26632), EC 1.1.1.100
   NADPH + H+ + a cis-delta15-3-oxo-C34:1-[acp] → a cis-delta15-3-hydroxyC34:1-[acp] + NADP  (cytosol)
   Genes: KAN1670815.1 or KAN1674331.1 or KAN1675078.1 or KAN1680940.1

24. cis,cis-delta7,25-3-oxo-C44:2-[acyl-carrier protein] reductase (rxn26643), EC 1.1.1.100
   a cis,cis-delta7,25-3-oxo-C44:2-[acp] + NADPH + H+ → a cis,cis-delta7,25-3-hydroxyC44:2-[acp] + NADP  (cytosol)
   Genes: KAN1670815.1 or KAN1674331.1 or KAN1675078.1 or KAN1680940.1

25. cis,cis-delta5,17-3-oxo-C36:2-[acyl-carrier protein] reductase (rxn26647), EC 1.1.1.100
   a cis,cis-delta5,17-3-oxo-C36:2-[acp] + NADPH + H+ → a cis,cis-delta5,17-3-hydroxyC36:2[acp] + NADP  (cytosol)
   Genes: KAN1670815.1 or KAN1674331.1 or KAN1675078.1 or KAN1680940.1

26. cis,cis-delta19,37-3-oxo-C56:2-[acyl-carrier protein] reductase (rxn26648), EC 1.1.1.100
   a cis,cis-delta19,37-3-oxo-C56:2-[acp] + NADPH + H+ → a cis,cis-delta 19,37-3-hydroxy-C56:2-[acyl-carrier-protein] + NADP  (cytosol)
   Genes: KAN1670815.1 or KAN1674331.1 or KAN1675078.1 or KAN1680940.1

27. 3-oxo-behenoyl-[acyl-carrier protein] synthase (rxn26660), EC 2.3.1.41
   Icosanoyl-CoA + Malonyl-acyl-carrierprotein- → CoA + CO2 + 3-oxo-behenoyl-ACPs  (cytosol)
   Genes: KAN1670872.1

28. 3-oxo-behenoyl-[acyl-carrier protein] reductase (rxn26570), EC 1.1.1.100
   3-oxo-behenoyl-ACPs + NADPH + H+ → R-3-hydroxybehenoyl-ACPs + NADP  (cytosol)
   Genes: KAN1670815.1 or KAN1674331.1 or KAN1675078.1 or KAN1680940.1

29. cis,cis-delta15,27-3-oxo-C46:2-[acyl-carrier protein] reductase (rxn26668), EC 1.1.1.100
   a cis,cis-delta15,27-3-oxo-C46:2-[acp] + NADPH + H+ → a cis,cis-delta15,27-3-hydroxyC46:2-[acp] + NADP  (cytosol)
   Genes: KAN1670815.1 or KAN1674331.1 or KAN1675078.1 or KAN1680940.1

30. cis,cis-delta9,27-3-oxo-C46:2-[acyl-carrier protein] reductase (rxn26685), EC 1.1.1.100
   a cis,cis-delta9,27-3-oxo-C46:2-[acp] + NADPH + H+ → a cis,cis-delta9,27-3-hydroxyC46:2-[acp] + NADP  (cytosol)
   Genes: KAN1670815.1 or KAN1674331.1 or KAN1675078.1 or KAN1680940.1

31. cis,cis-delta21,39-3-oxo-C58:2-[acyl-carrier protein] reductase (rxn26686), EC 1.1.1.100
   a cis,cis-delta21,39-3-oxo-C58:2-[acp] + NADPH + H+ → a cis,cis-delta-21,39-3-hydroxy-C58:2-[acyl-carrier-protein] + NADP  (cytosol)
   Genes: KAN1670815.1 or KAN1674331.1 or KAN1675078.1 or KAN1680940.1

32. cis,cis-delta11,23-3-oxo-C42:2-[acyl-carrier protein] reductase (rxn26687), EC 1.1.1.100
   a cis,cis-delta11,23-3-oxo-C42:2-[acp] + NADPH + H+ → a cis,cis-delta 11,23-3-hydroxy C42:2-[acyl-carrier-protein] + NADP  (cytosol)
   Genes: KAN1670815.1 or KAN1674331.1 or KAN1675078.1 or KAN1680940.1

33. cis,cis-delta17,29-3-oxo-C48:2-[acyl-carrier protein] reductase (rxn26695), EC 1.1.1.100
   a cis,cis-delta17,29-3-oxo-C48:2-[acp] + NADPH + H+ → a cis,cis-delta 17,29-3-hydroxy C48:2-[acyl-carrier-protein] + NADP  (cytosol)
   Genes: KAN1670815.1 or KAN1674331.1 or KAN1675078.1 or KAN1680940.1

34. cis-delta17-3-oxo-C36:1-[acyl-carrier protein] synthase (rxn26706), EC 2.3.1.41
   a cis-delta15-C34:1-[acp] + Malonyl-acyl-carrierprotein- → a cis-delta17-3-oxo-C36:1-[acp] + CO2 + Holo-ACP-Synthases  (cytosol)
   Genes: KAN1670872.1

35. cis-delta17-3-oxo-C36:1-[acyl-carrier protein] reductase (rxn26711), EC 1.1.1.100, 1.1.1.M9
   NADPH + H+ + a cis-delta17-3-oxo-C36:1-[acp] → a cis-delta17-3-hydroxyC36:1-[acp] + NADP  (cytosol)
   Genes: KAN1670815.1 or KAN1674331.1 or KAN1675078.1 or KAN1680940.1

36. cis,cis-delta11,29-3-oxo-C48:2-[acyl-carrier protein] reductase (rxn26707), EC 1.1.1.100
   a cis,cis-delta11,29-3-oxo-C48:2-[acp] + NADPH + H+ → a cis,cis-delta 11,29-3-hydroxy C48:2-[acyl-carrier-protein] + NADP  (cytosol)
   Genes: KAN1670815.1 or KAN1674331.1 or KAN1675078.1 or KAN1680940.1

37. cis,cis-delta19,31-3-oxo-C50:2-[acyl-carrier protein] reductase (rxn26723), EC 1.1.1.100
   a cis,cis-delta19,31-3-oxo-C50:2-[acp] + NADPH + H+ → a cis,cis-delta19,31-3-hydroxyC50:2-[acp] + NADP  (cytosol)
   Genes: KAN1670815.1 or KAN1674331.1 or KAN1675078.1 or KAN1680940.1

Genes: KAN1670872.1, KAN1670815.1, KAN1674331.1, KAN1675078.1, KAN1680940.1